Biosynthesis of secondary metabolites - Streptococcus pneumoniae P1031 (serotype 1) (part 2 of 2)
KEGG pathway spp01110
Organism: Streptococcus pneumoniae P1031 (serotype 1) (Prokaryotes > Bacteria > Bacilli > Streptococcus)
The steps and any description are KEGG's general ones. This genome's genes are matched to them by orthology.

[Further reactions]
2-Oxoglutarate <=> Succinyl-CoA. 2-Oxoglutarate + CoA + NAD+ <=> Succinyl-CoA + CO2 + NADH + H+ (R08549, EC 1.2.1.105). Catalysed by dihydrolipoyl dehydrogenase: lpdA.
L-Glutamate <=> L-Glutamyl 5-phosphate. ATP + L-Glutamate <=> ADP + L-Glutamyl 5-phosphate (R00239, EC 2.7.2.11). Catalysed by glutamate 5-kinase: proB (SPP_0938).
3-Phospho-D-glycerate <=> 3-Phospho-D-glyceroyl phosphate. ATP + 3-Phospho-D-glycerate <=> ADP + 3-Phospho-D-glyceroyl phosphate (R01512, EC 2.7.2.3). Catalysed by phosphoglycerate kinase: pgk (SPP_0521).
L-Serine <=> Pyruvate. L-Serine <=> Pyruvate + Ammonia (R00220, EC 4.3.1.17, 4.3.1.19). Catalysed by L-serine dehydratase: sdaAA (SPP_0165), sdaAB (SPP_0166); threonine dehydratase: ilvA (SPP_0480).
L-Cystathionine <=> L-Homocysteine. L-Cystathionine + H2O <=> L-Homocysteine + Ammonia + Pyruvate (R01286, EC 4.4.1.13). Catalysed by cysteine-S-conjugate beta-lyase: SPP_1544.
2-Oxo-5-methylthiopentanoic acid <=> Homomethionine. 2-Oxo-5-methylthiopentanoic acid + L-Amino acid <=> Homomethionine + 2-Oxo acid (R08622, EC 2.6.1.-). Catalysed by branched-chain amino acid aminotransferase: ilvE.
L-Homocysteine <=> L-Methionine. 5-Methyltetrahydropteroyltri-L-glutamate + L-Homocysteine <=> Tetrahydropteroyltri-L-glutamate + L-Methionine (R04405, EC 2.1.1.14). Catalysed by 5-methyltetrahydropteroyltriglutamate--homocysteine methyltransferase: metE (SPP_0602).
D-Glycerate <=> 2-Phospho-D-glycerate. D-Glycerate + ATP <=> 2-Phospho-D-glycerate + ADP (R08572, EC 2.7.1.165). Catalysed by glycerate 2-kinase: SPP_1132.
2-Phospho-D-glycerate <=> Phosphoenolpyruvate. 2-Phospho-D-glycerate <=> Phosphoenolpyruvate + H2O (R00658, EC 4.2.1.11). Catalysed by enolase 1/2/3: eno (SPP_1133).
2-Phospho-D-glycerate <=> 3-Phospho-D-glycerate (R01518, EC 5.4.2.11). Catalysed by 2,3-bisphosphoglycerate-dependent phosphoglycerate mutase: SPP_1674.
Ammonia <=> Carbamoyl phosphate. ATP + Ammonia + HCO3- <=> ADP + Carbamoyl phosphate + H2O (R00150, EC 2.7.2.2). Catalysed by carbamate kinase: arcC (SPP_2201).
Ammonia <=> L-Glutamine. L-Glutamine + H2O <=> L-Glutamate + Ammonia (R00256, EC 6.3.5.5). Catalysed by carbamoyl-phosphate synthase large subunit: carB; carbamoyl-phosphate synthase small subunit: carA.
L-Proline <=> (S)-1-Pyrroline-5-carboxylate. L-Proline + NAD+ <=> (S)-1-Pyrroline-5-carboxylate + NADH + H+ (R01248, EC 1.5.1.2). Catalysed by pyrroline-5-carboxylate reductase: proC (SPP_0940).
L-Proline <=> (S)-1-Pyrroline-5-carboxylate. L-Proline + NADP+ <=> (S)-1-Pyrroline-5-carboxylate + NADPH + H+ (R01251, EC 1.5.1.2). Catalysed by pyrroline-5-carboxylate reductase: proC.
ATP + Glycerol <=> ADP + sn-Glycerol 3-phosphate (R00847, EC 2.7.1.30). Catalysed by glycerol kinase: glpK (SPP_2237).
Links Glycerol and Glycerone. Glycerol + NAD+ <=> Glycerone + NADH + H+ (R01034, EC 1.1.1.6). Catalysed by glycerol dehydrogenase: SPP_0305.
Phosphatidate <=> CDP-diacylglycerol. CTP + Phosphatidate <=> Diphosphate + CDP-diacylglycerol (R01799, EC 2.7.7.41). Catalysed by phosphatidate cytidylyltransferase: cdsA (SPP_0312).
Phosphatidate <=> 1-Acyl-sn-glycerol 3-phosphate. Phosphatidate + CoA <=> 1-Acyl-sn-glycerol 3-phosphate + Acyl-CoA (R02241, EC 2.3.1.51). Catalysed by 1-acyl-sn-glycerol-3-phosphate acyltransferase: SPP_1645.
ADP <=> ATP. ATP + NDP <=> ADP + Nucleoside triphosphate (R00331, EC 2.7.4.6). Catalysed by nucleoside-diphosphate kinase: SPP_1979.
L-Glutamate 5-semialdehyde <=> L-Glutamyl 5-phosphate. L-Glutamate 5-semialdehyde + Orthophosphate + NADP+ <=> L-Glutamyl 5-phosphate + NADPH + H+ (R03313, EC 1.2.1.41). Catalysed by glutamate-5-semialdehyde dehydrogenase: proA (SPP_0939).
S-Adenosylmethioninamine + Putrescine <=> Spermidine. S-Adenosylmethioninamine + Putrescine <=> 5'-Methylthioadenosine + Spermidine (R01920, EC 2.5.1.16). Catalysed by spermidine synthase: speE (SPP_0926).
sn-Glycerol 3-phosphate <=> Glycerone phosphate. sn-Glycerol 3-phosphate + NAD+ <=> Glycerone phosphate + NADH + H+ (R00842, EC 1.1.1.94). Catalysed by glycerol-3-phosphate dehydrogenase (NAD(P)+): SPP_2146.
sn-Glycerol 3-phosphate <=> Glycerone phosphate. sn-Glycerol 3-phosphate + NADP+ <=> Glycerone phosphate + NADPH + H+ (R00844, EC 1.1.1.94). Catalysed by glycerol-3-phosphate dehydrogenase (NAD(P)+): SPP_2146.
sn-Glycerol 3-phosphate <=> Glycerone phosphate. sn-Glycerol 3-phosphate + Oxygen <=> Glycerone phosphate + Hydrogen peroxide (R00846, EC 1.1.3.21). Catalysed by alpha-glycerophosphate oxidase: SPP_2236.
sn-Glycerol 3-phosphate <=> 1-Acyl-sn-glycerol 3-phosphate. Acyl phosphate + sn-Glycerol 3-phosphate <=> 1-Acyl-sn-glycerol 3-phosphate + Orthophosphate (R12241, EC 2.3.1.275). Catalysed by acyl phosphate:glycerol-3-phosphate acyltransferase: SPP_0859.
D-Ribulose 5-phosphate <=> D-Xylulose 5-phosphate (R01529, EC 5.1.3.1). Catalysed by ribulose-phosphate 3-epimerase: rpe (SPP_2003).
D-Fructose 6-phosphate <=> D-Fructose 1,6-bisphosphate. ATP + D-Fructose 6-phosphate <=> ADP + D-Fructose 1,6-bisphosphate (R00756, EC 2.7.1.11). Catalysed by 6-phosphofructokinase 1: pfkA (SPP_0904).
D-Fructose 1,6-bisphosphate <=> Glycerone phosphate + D-Glyceraldehyde 3-phosphate (R01068, EC 4.1.2.13). Catalysed by fructose-bisphosphate aldolase, class II: fba (SPP_0619).
D-Glyceraldehyde 3-phosphate <=> Glycerone phosphate (R01015, EC 5.3.1.1). Catalysed by triosephosphate isomerase (TIM): tpiA (SPP_1597).
D-Glyceraldehyde 3-phosphate <=> 3-Phospho-D-glyceroyl phosphate. D-Glyceraldehyde 3-phosphate + Orthophosphate + NAD+ <=> 3-Phospho-D-glyceroyl phosphate + NADH + H+ (R01061, EC 1.2.1.12). Catalysed by glyceraldehyde 3-phosphate dehydrogenase (phosphorylating): gap (SPP_2050).
D-Glyceraldehyde 3-phosphate + D-Fructose 6-phosphate <=> D-Erythrose 4-phosphate + D-Xylulose 5-phosphate. D-Fructose 6-phosphate + D-Glyceraldehyde 3-phosphate <=> D-Erythrose 4-phosphate + D-Xylulose 5-phosphate (R01067, EC 2.2.1.1). Catalysed by transketolase: tkt1 (SPP_1637), tkt2 (SPP_2066), SPP_2183, SPP_2184.
D-Glyceraldehyde 3-phosphate + Sedoheptulose 7-phosphate <=> D-Xylulose 5-phosphate + D-Ribose 5-phosphate. Sedoheptulose 7-phosphate + D-Glyceraldehyde 3-phosphate <=> D-Ribose 5-phosphate + D-Xylulose 5-phosphate (R01641, EC 2.2.1.1). Catalysed by transketolase: tkt1, tkt2, SPP_2183, SPP_2184.
D-Ribose 5-phosphate <=> 5-Phospho-alpha-D-ribose 1-diphosphate. ATP + D-Ribose 5-phosphate <=> AMP + 5-Phospho-alpha-D-ribose 1-diphosphate (R01049, EC 2.7.6.1). Catalysed by ribose-phosphate pyrophosphokinase: SPP_0092, SPP_1100.
D-Ribose 5-phosphate <=> D-Ribulose 5-phosphate (R01056, EC 5.3.1.6). Catalysed by ribose 5-phosphate isomerase A: rpiA (SPP_0834).
2-Oxoadipate <=> Glutaryl-CoA. 2-Oxoadipate + CoA + NAD+ <=> Glutaryl-CoA + CO2 + NADH + H+ (R01933, EC 1.2.1.-). Catalysed by dihydrolipoyl dehydrogenase: lpdA.
Deacetylcephalosporin C <=> Cephalosporin C. Cephalosporin C + H2O <=> Deacetylcephalosporin C + Acetate (R03062, EC 3.1.1.41). Catalysed by cephalosporin-C deacetylase: SPP_1712.
Indole <=> L-Tryptophan. L-Serine + Indole <=> L-Tryptophan + H2O (R00674, EC 4.2.1.20). Catalysed by tryptophan synthase alpha chain: trpA; tryptophan synthase beta chain: trpB.
L-Arginine <=> L-Citrulline. L-Arginine + H2O <=> L-Citrulline + Ammonia (R00552, EC 3.5.3.6). Catalysed by arginine deiminase: arcA (SPP_2199).
L-Arginine <=> Agmatine. L-Arginine <=> Agmatine + CO2 (R00566, EC 4.1.1.19). Catalysed by arginine decarboxylase: SPP_0924.
Agmatine <=> N-Carbamoylputrescine. Agmatine + H2O <=> N-Carbamoylputrescine + Ammonia (R01416, EC 3.5.3.12). Catalysed by agmatine deiminase: aguA (SPP_0929).
Agmatine <=> N1-[(S)-3-amino-3-carboxypropyl]agmatine. N1-[(S)-3-amino-3-carboxypropyl]agmatine + NADP+ + H2O <=> Agmatine + L-Aspartate 4-semialdehyde + NADPH + H+ (R13291, EC 1.5.1.55). Catalysed by carboxyaminopropylagmatine dehydrogenase: lys (SPP_0927).
N1-[(S)-3-amino-3-carboxypropyl]agmatine <=> N1-(3-Aminopropyl)agmatine. N1-[(S)-3-amino-3-carboxypropyl]agmatine <=> N1-(3-Aminopropyl)agmatine + CO2 (R13284, EC 4.1.1.127). Catalysed by carboxyaminopropylagmatine decarboxylase: nspC (SPP_0928).
Prephenate <=> 3-(4-Hydroxyphenyl)pyruvate. Prephenate + NAD+ <=> 3-(4-Hydroxyphenyl)pyruvate + CO2 + NADH + H+ (R01728, EC 1.3.1.12). Catalysed by prephenate dehydrogenase: SPP_1393.
D-Glucose 1-phosphate <=> alpha-D-Glucose 6-phosphate (R00959, EC 5.4.2.2). Catalysed by phosphoglucomutase: SPP_1518.
alpha-D-Glucose 6-phosphate <=> beta-D-Glucose 6-phosphate (R02739, EC 5.3.1.9). Catalysed by glucose-6-phosphate isomerase: pgi (SPP_2125).
beta-D-Glucose 6-phosphate <=> D-Glucono-1,5-lactone 6-phosphate. beta-D-Glucose 6-phosphate + NADP+ <=> D-Glucono-1,5-lactone 6-phosphate + NADPH + H+ (R02736, EC 1.1.1.363, 1.1.1.49). Catalysed by glucose-6-phosphate 1-dehydrogenase: zwf (SPP_1280).
D-Glucono-1,5-lactone 6-phosphate <=> 6-Phospho-D-gluconate. D-Glucono-1,5-lactone 6-phosphate + H2O <=> 6-Phospho-D-gluconate (R02035, EC 3.1.1.31). Catalysed by 6-phosphogluconolactonase: SPP_1525.
6-Phospho-D-gluconate <=> D-Ribulose 5-phosphate. 6-Phospho-D-gluconate + NADP+ <=> D-Ribulose 5-phosphate + CO2 + NADPH + H+ (R01528, EC 1.1.1.44). Catalysed by 6-phosphogluconate dehydrogenase: gnd (SPP_0413).
6-Phospho-D-gluconate <=> D-Ribulose 5-phosphate. 6-Phospho-D-gluconate + NAD+ <=> D-Ribulose 5-phosphate + CO2 + NADH + H+ (R10221, EC 1.1.1.343). Catalysed by 6-phosphogluconate dehydrogenase: gnd.
beta-D-Glucose 6-phosphate <=> D-Glucono-1,5-lactone 6-phosphate. beta-D-Glucose 6-phosphate + NAD+ <=> D-Glucono-1,5-lactone 6-phosphate + NADH + H+ (R10907, EC 1.1.1.363). Catalysed by glucose-6-phosphate 1-dehydrogenase: zwf.
alpha-D-Glucose 6-phosphate <=> beta-D-Fructose 6-phosphate (R02740, EC 5.3.1.9). Catalysed by glucose-6-phosphate isomerase: pgi.
alpha-D-Glucose 6-phosphate <=> D-Fructose 6-phosphate (R13199, EC 5.3.1.9). Catalysed by glucose-6-phosphate isomerase: pgi.
D-Glucose 1-phosphate <=> D-Glucose 6-phosphate (R08639, EC 5.4.2.2). Catalysed by phosphoglucomutase: SPP_1518.
D-Glucose 6-phosphate <=> D-Glucose. ATP + D-Glucose <=> ADP + D-Glucose 6-phosphate (R00299, EC 2.7.1.2). Catalysed by glucokinase: SPP_0689.
D-Glucose 6-phosphate <=> D-Fructose 6-phosphate (R00771, EC 5.3.1.9). Catalysed by glucose-6-phosphate isomerase: pgi.
1D-myo-Inositol 3-phosphate <=> myo-Inositol. 1D-myo-Inositol 3-phosphate + H2O <=> myo-Inositol + Orthophosphate (R01187, EC 3.1.3.25). Catalysed by myo-inositol-1(or 4)-monophosphatase: SPP_1422.
Starch <=> D-Glucose 1-phosphate. Starch + Orthophosphate <=> Amylose + D-Glucose 1-phosphate (R02111, EC 2.4.1.1). Catalysed by glycogen phosphorylase: SPP_2160; 4-alpha-glucanotransferase: malQ (SPP_2161); pullulanase: pulA (SPP_1123).
Starch <=> Maltose + Dextrin. Starch <=> Dextrin + Maltose (R02112, EC 3.2.1.1). Catalysed by alpha-amylase: SPP_1401.
Maltodextrin <=> Maltose. Maltodextrin + H2O <=> Maltose (R11262, EC 3.2.1.1). Catalysed by alpha-amylase: SPP_1401.
L-Homoserine <=> O-Succinyl-L-homoserine. Succinyl-CoA + L-Homoserine <=> CoA + O-Succinyl-L-homoserine (R01777, EC 2.3.1.46). Catalysed by homoserine O-succinyltransferase/O-acetyltransferase: metA (SPP_1599).
O-Succinyl-L-homoserine <=> Succinate + L-Cystathionine. O-Succinyl-L-homoserine + L-Cysteine <=> L-Cystathionine + Succinate (R03260, EC 2.5.1.48). Catalysed by cystathionine gamma-synthase: SPP_1545.
L-Threonine <=> 2-Oxobutanoate. L-Threonine <=> 2-Oxobutanoate + Ammonia (R00996, EC 4.3.1.19). Catalysed by threonine dehydratase: ilvA.
Aminofructose 6-phosphate <=> Iminoerythrose 4-phosphate. Aminofructose 6-phosphate + D-Ribose 5-phosphate <=> Iminoerythrose 4-phosphate + Sedoheptulose 7-phosphate (R06590, EC 2.2.1.1). Catalysed by transketolase: tkt1, tkt2, SPP_2183, SPP_2184.
AMP <=> ADP. ATP + AMP <=> 2 ADP (R00127, EC 2.7.4.3). Catalysed by adenylate kinase: SPP_0281.
IMP <=> 1-(5'-Phosphoribosyl)-5-formamido-4-imidazolecarboxamide. IMP + H2O <=> 1-(5'-Phosphoribosyl)-5-formamido-4-imidazolecarboxamide (R01127, EC 3.5.4.10). Catalysed by phosphoribosylaminoimidazolecarboxamide formyltransferase / IMP cyclohydrolase: purH (SPP_0115).
IMP <=> Xanthosine 5'-phosphate. IMP + NAD+ + H2O <=> Xanthosine 5'-phosphate + NADH + H+ (R01130, EC 1.1.1.205). Catalysed by IMP dehydrogenase: guaB (SPP_2280).
Xanthosine 5'-phosphate <=> Xanthine. Xanthosine 5'-phosphate + Diphosphate <=> Xanthine + 5-Phospho-alpha-D-ribose 1-diphosphate (R02142, EC 2.4.2.22, 2.4.2.8). Catalysed by hypoxanthine phosphoribosyltransferase: hpt (SPP_0012); xanthine phosphoribosyltransferase: xpt (SPP_1846).
Xanthosine <=> Xanthine. Xanthosine + Orthophosphate <=> Xanthine + alpha-D-Ribose 1-phosphate (R02297, EC 2.4.2.1). Catalysed by purine-nucleoside phosphorylase: SPP_0837; purine-nucleoside phosphorylase: deoD (SPP_0842).
L-Asparagine <=> L-Aspartate. ATP + L-Aspartate + Ammonia <=> AMP + Diphosphate + L-Asparagine (R00483, EC 6.3.1.1). Catalysed by aspartate--ammonia ligase: asnA (SPP_1991).
L-Asparagine <=> L-Aspartate. L-Asparagine + H2O <=> L-Aspartate + Ammonia (R00485, EC 3.5.1.1). Catalysed by L-asparaginase: SPP_2022.
(S)-Lactate <=> Pyruvate. (S)-Lactate + NAD+ <=> Pyruvate + NADH + H+ (R00703, EC 1.1.1.27). Catalysed by L-lactate dehydrogenase: SPP_1258.
Ethanol <=> Acetaldehyde. Ethanol + NAD+ <=> Acetaldehyde + NADH + H+ (R00754, EC 1.1.1.1). Catalysed by acetaldehyde dehydrogenase / alcohol dehydrogenase: SPP_2062; alcohol dehydrogenase, propanol-preferring: SPP_0334.
5-Phosphoribosylamine <=> 5-Phospho-alpha-D-ribose 1-diphosphate. 5-Phosphoribosylamine + Diphosphate + L-Glutamate <=> L-Glutamine + 5-Phospho-alpha-D-ribose 1-diphosphate + H2O (R01072, EC 2.4.2.14). Catalysed by amidophosphoribosyltransferase: purF (SPP_0111).
L-Leucine <=> 4-Methyl-2-oxopentanoate. L-Leucine + 2-Oxoglutarate <=> 4-Methyl-2-oxopentanoate + L-Glutamate (R01090, EC 2.6.1.42). Catalysed by branched-chain amino acid aminotransferase: ilvE.
alpha-D-Glucose <=> beta-D-Glucose (R01602, EC 5.1.3.3). Catalysed by aldose 1-epimerase: SPP_0130.
beta-D-Glucose <=> beta-D-Glucose 6-phosphate. ATP + beta-D-Glucose <=> ADP + beta-D-Glucose 6-phosphate (R01600, EC 2.7.1.2). Catalysed by glucokinase: SPP_0689.
Apo-[acyl-carrier protein] <=> Acyl-carrier protein. CoA + Apo-[acyl-carrier protein] <=> Adenosine 3',5'-bisphosphate + Acyl-carrier protein (R01625, EC 2.7.8.7). Catalysed by holo-[acyl-carrier protein] synthase: acpS (SPP_1715).
alpha-D-Glucose <=> alpha-D-Glucose 6-phosphate. ATP + alpha-D-Glucose <=> ADP + alpha-D-Glucose 6-phosphate (R01786, EC 2.7.1.2). Catalysed by glucokinase: SPP_0689.
N6-Acetyl-LL-2,6-diaminoheptanedioate <=> LL-2,6-Diaminoheptanedioate. N6-Acetyl-LL-2,6-diaminoheptanedioate + H2O <=> Acetate + LL-2,6-Diaminoheptanedioate (R02733, EC 3.5.1.47). Catalysed by N-acetyldiaminopimelate deacetylase: SPP_2151.
(R,R)-Butane-2,3-diol <=> (R)-Acetoin. (R,R)-Butane-2,3-diol + NAD+ <=> (R)-Acetoin + NADH + H+ (R02946, EC 1.1.1.4). Catalysed by (R,R)-butanediol dehydrogenase / meso-butanediol dehydrogenase / diacetyl reductase: SPP_0466.
5-Phosphoribosylamine <=> 5'-Phosphoribosylglycinamide. ATP + 5-Phosphoribosylamine + Glycine <=> ADP + Orthophosphate + 5'-Phosphoribosylglycinamide (R04144, EC 6.3.4.13). Catalysed by phosphoribosylamine---glycine ligase: purD (SPP_0116).
5'-Phosphoribosylglycinamide <=> 5'-Phosphoribosyl-N-formylglycinamide. 10-Formyltetrahydrofolate + 5'-Phosphoribosylglycinamide <=> Tetrahydrofolate + 5'-Phosphoribosyl-N-formylglycinamide (R04325, EC 2.1.2.2). Catalysed by phosphoribosylglycinamide formyltransferase 1: purN (SPP_0113).
5'-Phosphoribosyl-N-formylglycinamide <=> 2-(Formamido)-N1-(5'-phosphoribosyl)acetamidine. ATP + 5'-Phosphoribosyl-N-formylglycinamide + L-Glutamine + H2O <=> ADP + Orthophosphate + 2-(Formamido)-N1-(5'-phosphoribosyl)acetamidine + L-Glutamate (R04463, EC 6.3.5.3). Catalysed by phosphoribosylformylglycinamidine synthase: SPP_0110.
2-(Formamido)-N1-(5'-phosphoribosyl)acetamidine <=> Aminoimidazole ribotide. ATP + 2-(Formamido)-N1-(5'-phosphoribosyl)acetamidine <=> ADP + Orthophosphate + Aminoimidazole ribotide (R04208, EC 6.3.3.1). Catalysed by phosphoribosylformylglycinamidine cyclo-ligase: purM (SPP_0112).
Aminoimidazole ribotide <=> 5-Carboxyamino-1-(5-phospho-D-ribosyl)imidazole. ATP + Aminoimidazole ribotide + HCO3- <=> ADP + Orthophosphate + 5-Carboxyamino-1-(5-phospho-D-ribosyl)imidazole (R07404, EC 6.3.4.18). Catalysed by 5-(carboxyamino)imidazole ribonucleotide synthase: purK (SPP_0119).
5-Carboxyamino-1-(5-phospho-D-ribosyl)imidazole <=> 1-(5-Phospho-D-ribosyl)-5-amino-4-imidazolecarboxylate (R07405, EC 5.4.99.18). Catalysed by 5-(carboxyamino)imidazole ribonucleotide mutase: purE (SPP_0118).
1-(5-Phospho-D-ribosyl)-5-amino-4-imidazolecarboxylate <=> 1-(5'-Phosphoribosyl)-5-amino-4-(N-succinocarboxamide)-imidazole. ATP + 1-(5-Phospho-D-ribosyl)-5-amino-4-imidazolecarboxylate + L-Aspartate <=> ADP + Orthophosphate + 1-(5'-Phosphoribosyl)-5-amino-4-(N-succinocarboxamide)-imidazole (R04591, EC 6.3.2.6). Catalysed by phosphoribosylaminoimidazole-succinocarboxamide synthase: purC (SPP_0109).
1-(5'-Phosphoribosyl)-5-amino-4-(N-succinocarboxamide)-imidazole <=> 1-(5'-Phosphoribosyl)-5-amino-4-imidazolecarboxamide. 1-(5'-Phosphoribosyl)-5-amino-4-(N-succinocarboxamide)-imidazole <=> Fumarate + 1-(5'-Phosphoribosyl)-5-amino-4-imidazolecarboxamide (R04559, EC 4.3.2.2). Catalysed by adenylosuccinate lyase: purB (SPP_0121).
1-(5'-Phosphoribosyl)-5-amino-4-imidazolecarboxamide <=> 1-(5'-Phosphoribosyl)-5-formamido-4-imidazolecarboxamide. 10-Formyltetrahydrofolate + 1-(5'-Phosphoribosyl)-5-amino-4-imidazolecarboxamide <=> Tetrahydrofolate + 1-(5'-Phosphoribosyl)-5-formamido-4-imidazolecarboxamide (R04560, EC 2.1.2.3). Catalysed by phosphoribosylaminoimidazolecarboxamide formyltransferase / IMP cyclohydrolase: purH.
N6-Acetyl-LL-2,6-diaminoheptanedioate <=> N-Acetyl-L-2-amino-6-oxopimelate. N6-Acetyl-LL-2,6-diaminoheptanedioate + 2-Oxoglutarate <=> N-Acetyl-L-2-amino-6-oxopimelate + L-Glutamate (R04467, EC 2.6.1.-). Catalysed by aminotransferase: SPP_0099.
meso-2,3-Butanediol <=> (S)-Acetoin. meso-2,3-Butanediol + NAD+ <=> (S)-Acetoin + NADH + H+ (R10504, EC 1.1.1.-). Catalysed by (R,R)-butanediol dehydrogenase / meso-butanediol dehydrogenase / diacetyl reductase: SPP_0466.
Links Sinigrin and Sinigrin-6-phosphate. Sinigrin + Protein N(pi)-phospho-L-histidine <=> Sinigrin-6-phosphate + Protein histidine (R13791, EC 2.7.1.-). Catalysed by beta-glucoside PTS system EIICBA component: SPP_0593.
UDP-glucose <=> D-Glucose 1-phosphate. UTP + D-Glucose 1-phosphate <=> Diphosphate + UDP-glucose (R00289, EC 2.7.7.9). Catalysed by UTP--glucose-1-phosphate uridylyltransferase: galU (SPP_2147).
D-Fructose <=> D-Fructose 6-phosphate. ATP + D-Fructose <=> ADP + D-Fructose 6-phosphate (R00760, EC 2.7.1.4). Catalysed by fructokinase: SPP_1737.
Sucrose <=> D-Fructose. Sucrose + H2O <=> D-Fructose + D-Glucose (R00801, EC 3.2.1.26). Catalysed by beta-fructofuranosidase: SPP_1740, SPP_1793.
Enzyme N6-(dihydrolipoyl)lysine + NAD+ <=> Enzyme N6-(lipoyl)lysine + NADH + H+ (R07618, EC 1.8.1.4). Catalysed by dihydrolipoyl dehydrogenase: lpdA.
Sinigrin-6-phosphate + H2O <=> Allyl isothiocyanate + Sulfate + D-Glucose 6-phosphate (R13792, EC 3.2.1.86). Catalysed by 6-phospho-beta-glucosidase: SPP_0315, SPP_0594, SPP_2058.

[Other genes on the map]
plsX (SPP_0101): fatty acid/phospholipid synthesis protein PlsX [K03621; EC 2.3.1.274]
aguB (SPP_0930): N-carbamoylputrescine amidase [K12251; EC 3.5.1.53]
SPP_0971: endo-beta-N-acetylglucosaminidase [K23989; EC 3.2.1.96]

[Modules complete in this genome]
Valine/isoleucine biosynthesis, pyruvate => valine / 2-oxobutanoate => isoleucine (M00019)
Cysteine biosynthesis, serine => cysteine (M00021)
Tryptophan biosynthesis, chorismate => tryptophan (M00023)
Riboflavin biosynthesis, plants and bacteria, GTP => riboflavin/FMN/FAD (M00125)
C10-C20 isoprenoid biosynthesis, bacteria (M00364)
Threonine biosynthesis, aspartate => homoserine => threonine (M00018)

[Related pathways]
Glycolysis / Gluconeogenesis; Citrate cycle (TCA cycle); Pentose phosphate pathway; Ascorbate and aldarate metabolism; Mycolic acid biosynthesis; Arginine biosynthesis; Purine metabolism; Alanine, aspartate and glutamate metabolism; Glycine, serine and threonine metabolism; Monobactam biosynthesis; Cysteine and methionine metabolism; Valine, leucine and isoleucine degradation; Valine, leucine and isoleucine biosynthesis; Lysine biosynthesis; Carbapenem biosynthesis; Phenylalanine, tyrosine and tryptophan biosynthesis; Cyanoamino acid metabolism; Starch and sucrose metabolism; Streptomycin biosynthesis; Polyketide sugar unit biosynthesis; Acarbose and validamycin biosynthesis; Glycerophospholipid metabolism; Glyoxylate and dicarboxylate metabolism; Butanoate metabolism; Riboflavin metabolism; Pantothenate and CoA biosynthesis; Terpenoid backbone biosynthesis
